AGORA 1.03 Bacteroides fragilis 3_1_12, a genome-scale metabolic model of Bacteroides fragilis 3_1_12: subsystems with one or two reactions

Aminobenzoate degradation
1. 4-Nitrophenyl phosphate phosphohydrolase
   4-nitrophenyl phosphate(2-) + H2O => H+ + phosphate + 4-Hydroxynitrobenzene, p-Nitrophenol  (cytosol)
   Genes: 457424.5.peg.1959 or 457424.5.peg.2492

Tropane, piperidine and pyridine alkaloid biosynthesis
1. 2-Aminoadipate 6-semialdehyde, EC 1.2.1.31, 1.4.1.18
   L-allysine => H2O + H+ + 1-piperideine-6-carboxylate  (cytosol)

Phosphonate and phosphinate metabolism
1. 2 aminoethylphosphonate pyruvate transaminase
   (2-Aminoethyl)phosphonate + pyruvate => L-alanine + Phosphonoacetaldehyde  (cytosol)
   Genes: 457424.5.peg.3898

Miscellaneous
1. Alcohol Dehydrogenase (Methanol), EC 1.1.1.244
   methanol + NAD+ <=> formaldehyde + H+ + NADH  (cytosol)
2. Carboxylic Acid Dissociation
   CO2 + H2O <=> H+ + Bicarbonate  (cytosol)
   Genes: 457424.5.peg.3333

Methane metabolism
1. aldehyde dehydrogenase (formaldehyde, NAD), EC 1.2.1.46
   formaldehyde + H2O + NAD+ => Formate + 2 H+ + NADH  (cytosol)

beta-Alanine metabolism
1. Aspartate 1-Decarboxylase, EC 4.1.1.11, 4.1.1.15
   L-aspartate(1-) + H+ => beta-alanine + CO2  (cytosol)
   Genes: 457424.5.peg.1899

Nitrogen metabolism
1. carbamate hydro-lyase
   Carbamate + 2 H+ <=> CO2 + Ammonium  (cytosol)
2. Ammonia-forming cytochrome c nitrite reductase, periplasmic (Menaquinol)
   2 H+ [extracellular space] + 3 Menaquinol 8 [cytosol] + Nitrite [extracellular space] => 2 H2O [extracellular space] + 3 Menaquinone 8 [cytosol] + Ammonium [extracellular space]
   Genes: Bfra3_010100012733 and Bfra3_010100012728 and Bfra3_010100012723 and Bfra3_010100012718

Benzoate degradation
1. 4-carboxymuconolactone decarboxylase, EC 4.1.1.44
   2-Carboxy-2,5-dihydro-5-oxofuran-2-acetate + H+ => 5-Oxo-4,5-dihydrofuran-2-acetate + CO2  (cytosol)
   Genes: 457424.5.peg.172

Cholesterol metabolism
1. Dimethylallyltranstransferase, EC 2.5.1.1
   Dimethylallyl diphosphate + Isopentenyl diphosphate => Geranyl diphosphate + Diphosphate  (cytosol)
   Genes: 457424.5.peg.2828 or 457424.5.peg.3520
2. Geranyltranstransferase, EC 2.5.1.10
   Geranyl diphosphate + Isopentenyl diphosphate => Farnesyl diphosphate + Diphosphate  (cytosol)
   Genes: 457424.5.peg.2828 or 457424.5.peg.3520

Nucleotide sugar metabolism
1. Glucose-1-Phosphate Thymidylyltransferase, EC 2.7.7.24
   dTTP + D-Glucose 1-phosphate + H+ => dTDP-glucose(2-) + Diphosphate  (cytosol)
   Genes: 457424.5.peg.1553 or 457424.5.peg.3865 or 457424.5.peg.3916
2. DTDPglucose 4, 6-Dehydratase, EC 4.2.1.46
   dTDP-glucose(2-) => dTDP-4-dehydro-6-deoxy-alpha-D-glucose(2-) + H2O  (cytosol)
   Genes: (457424.5.peg.205 and 457424.5.peg.206) or (457424.5.peg.3873 and 457424.5.peg.3874) or 457424.5.peg.3915

tRNA Charging
1. glutamyl-tRNA reductase, EC 1.2.1.70
   L-Glutamyl-tRNA(Glu) + H+ + NADPH => L-Glutamate 1-semialdehyde + NADP+ + tRNA (Glu)  (cytosol)
2. Glutamyl-tRNA synthetase, EC 6.1.1, 6.1.1.17, 6.1.1.24
   ATP + L-glutamate(1-) + tRNA (Glu) => AMP + L-Glutamyl-tRNA(Glu) + Diphosphate  (cytosol)
   Genes: 457424.5.peg.4182

Tetrahydrobiopterin metabolism
1. GTP Cyclohydrolase I, EC 3.5.4.16
   GTP + H2O => 7,8-dihydroneopterin 3-triphosphate(4-) + Formate + H+  (cytosol)
   Genes: 457424.5.peg.3709

Biosynthesis of siderophore group nonribosomal peptides
1. isochorismatase, EC 3.3.2.1
   H2O + Isochorismate => 2,3-Dihydro-2,3-dihydroxybenzoate + pyruvate  (cytosol)
   Genes: 457424.5.peg.4498

Squalene and cholesterol synthesis
1. Isopentenyl-Diphosphate D-Isomerase, EC 5.3.3.2
   Isopentenyl diphosphate <=> Dimethylallyl diphosphate  (cytosol)
   Genes: 457424.5.peg.3639

Aminophosphonate metabolism
1. phosphonoacetaldehyde hydrolase
   H2O + Phosphonoacetaldehyde => acetaldehyde + phosphate  (cytosol)
   Genes: 457424.5.peg.3899

Lipoate metabolism
1. RE1944, EC 2.7.7.63, 6.3.1.20
   ATP + Lipoate <=> lipoyl-AMP(1-) + Diphosphate  (cytosol)
   Genes: 457424.5.peg.292